Path2Models BMID000000142150: Lipopolysaccharide biosynthesis
Organism: Deinococcus peraridilitoris (strain DSM 19664 / LMG 22246 / CIP 109416 / KR-200)
2 reactions and 1 gene.
The model assigns no subsystems; reactions are grouped by the KEGG pathway of their KEGG reaction, so a group may be only a fragment of its pathway. Arrows are two-way because the pipeline did not curate directions.

1. D-glycero-beta-D-manno-heptose-7-phosphate aldose-ketose-isomerase, EC 5.3.1.28
   sedoheptulose 7-phosphate(2-) <=> D-glycero-beta-D-manno-heptose 7-phosphate  (intracellular)
   Genes: Deipe_0047

2. D-glycero-alpha-D-manno-heptose 7-phosphate aldose-ketose-isomerase, EC 5.3.1.28
   sedoheptulose 7-phosphate(2-) <=> D-glycero-alpha-D-manno-heptose 7-phosphate  (intracellular)
   Genes: Deipe_0047